A KEGG organism pathway
Organism: Mannheimia varigena USDA-ARS-USMARC-1388 (Prokaryotes > Bacteria > other Gammaproteobacteria > Mannheimia)
Derived from the reference map by orthology, which does not show that the pathway is active here.
Only part of this genome's gene assignments is listed here.

Reactions
L-Glutamyl 5-phosphate => L-Glutamate 5-semialdehyde. L-Glutamate 5-semialdehyde + Orthophosphate + NADP+ <=> L-Glutamyl 5-phosphate + NADPH + H+ (R03313, EC 1.2.1.41). Catalysed by glutamate-5-semialdehyde dehydrogenase: X875_2150.

Name of this pathway: Carbapenem biosynthesis - Mannheimia varigena USDA-ARS-USMARC-1388
KEGG pathway mve00332
Class: Metabolism > Biosynthesis of other secondary metabolites
